89014.75 (emmamglass/ProbioticsAndWomensHealth): Pantothenate and CoA biosynthesis
Organism: Blautia luti
12 reactions and 16 genes.
The model file names no subsystems; reactions are grouped by the subsystem or pathway that their identifiers have in BiGG, VMH, KEGG or MetaCyc, so a group may be only a fragment of its pathway.
Identifiers like rob:CK5_23580 are KEGG genes, often of other species, which seem to stand in for this genome's matching genes.

1. Acetolactate Synthase (rxn33164_c), EC 2.2.1.6
   2 Pyruvate + H+ → ALCTT + CO2  (cytosol)
   Genes: rob:CK5_23580 or rob:CK5_31310 or rum:CK1_22040 or rum:CK1_22030 or rum:CK1_13040

2. 2,3-Dihydroxy-3-Methylbutanoate:Nadp+ Oxidoreductase (Isomerizing) (rxn33637_c), EC 1.1.1.86
   NADPH + H+ + ALCTT ⇌ NADP + 2,3-Dihydroxy-isovalerate  (cytosol)
   Genes: blab:EYS05_17040

3. 2,3-Dihydroxy-3-methylbutanoate hydro-lyase (rxn32553_c), EC 4.2.1.9
   2,3-Dihydroxy-isovalerate → H2O + 3-Methyl-2-oxobutanoate  (cytosol)
   Genes: rob:CK5_23570

4. ATP:pantothenate 4'-phosphotransferase (rxn02128_c), EC 2.7.1.33, 2.7.1.34
   Pantetheine + ATP ⇌ Phosphopantetheine + ADP + H+  (cytosol)
   Genes: blab:EYS05_14620

5. Pantetheine-Phosphate Adenylyltransferase (rxn32643_c), EC 2.7.7.3
   ATP + Phosphopantetheine → PPi + Dephospho-CoA  (cytosol)
   Genes: rum:CK1_07790

6. Dephospho-Coa Kinase (rxn33067_c), EC 2.7.1.24
   Dephospho-CoA + ATP → ADP + CoA + H+  (cytosol)
   Genes: rob:CK5_24760

7. ATP:pantothenate 4'-phosphotransferase (rxn12510_c), EC 2.7.1.33
   PAN + ATP ⇌ ADP + H+ + 4-phosphopantothenate  (cytosol)
   Genes: blab:EYS05_14620

8. (R)-4'-Phosphopantothenate:L-Cysteine Ligase (rxn09177_c), EC 6.3.2.5
   4-phosphopantothenate + CTP + L-Cysteine → CMP + PPi + 2 H+ + (R)-4'-Phosphopantothenoyl-L-cysteine  (cytosol)
   Genes: rob:CK5_30460

9. N-[(R)-4'-Phosphopantothenoyl]-L-cysteine carboxy-lyase (rxn02341_c), EC 4.1.1.36
   (R)-4'-Phosphopantothenoyl-L-cysteine + H+ → Phosphopantetheine + CO2  (cytosol)
   Genes: rob:CK5_30460

10. ATP:pantothenate 4'-phosphotransferase (rxn03047_c), EC 2.7.1.33
   N-Pantothenoylcysteine + ATP ⇌ ADP + H+ + (R)-4'-Phosphopantothenoyl-L-cysteine  (cytosol)
   Genes: blab:EYS05_14620

11. (R)-Pantoate:NADP+ 2-oxidoreductase (rxn37906_c), EC 1.1.1.169
   Pantoate + NADP ⇌ 2-Dehydropantoate + NADPH + H+  (cytosol)
   Genes: sdz:Asd1617_00381 or rto:RTO_24400 or rob:CK5_01820 or rum:CK1_35670

12. CoA:apo-[acyl-carrier-protein] pantetheinephosphotransferase (rxn06023_c), EC 2.7.8.-, 2.7.8.7
   apo-ACP + CoA ⇌ Adenosine 3-5-bisphosphate + ACP  (cytosol)
   Genes: rob:CK5_06700

Genes: rob:CK5_23580, rob:CK5_31310, rum:CK1_22040, rum:CK1_22030, rum:CK1_13040, rob:CK5_30460, blab:EYS05_14620, rob:CK5_23570, rob:CK5_24760, rum:CK1_07790, sdz:Asd1617_00381, rto:RTO_24400, rob:CK5_01820, rum:CK1_35670, blab:EYS05_17040, rob:CK5_06700